Lactobacillus salivarius DSM 20555 = ATCC 11741 (Tjmoutinho/Lactobacillus): Pentose phosphate pathway
Organism: Ligilactobacillus salivarius DSM 20555 = ATCC 11741
13 reactions and 16 genes.
The model file names no subsystems; reactions are grouped by the subsystem or pathway that their identifiers have in BiGG, VMH, KEGG or MetaCyc, so a group may be only a fragment of its pathway.

1. ATP:D-ribose 5-phosphotransferase, EC 2.7.1.15
   ATP + D-Ribose <=> ADP + H+ + ribose-5-phosphate  (cytosol)
   Genes: 1423799_._3_._peg_._981

2. ATP:D-ribose-5-phosphate diphosphotransferase, EC 2.7.6.1
   ATP + ribose-5-phosphate <=> AMP + H+ + PRPP  (cytosol)
   Genes: 1423799_._3_._peg_._341 or 1423799_._3_._peg_._500

3. Sedoheptulose-7-phosphate:D-glyceraldehyde-3-phosphate glycolaldehyde transferase, EC 2.2.1.1
   Glyceraldehyde3-phosphate + Sedoheptulose7-phosphate <=> ribose-5-phosphate + D-Xylulose5-phosphate  (cytosol)
   Genes: 1423799_._3_._peg_._931

4. D-Ribose 1,5-phosphomutase, EC 5.4.2.2, 5.4.2.7
   Ribose 1-phosphate <=> ribose-5-phosphate  (cytosol)
   Genes: 1423799_._3_._peg_._252

5. D-Ribulose-5-phosphate 3-epimerase, EC 5.1.3.1
   D-Ribulose5-phosphate <=> D-Xylulose5-phosphate  (cytosol)
   Genes: 1423799_._3_._peg_._373 or 1423799_._3_._peg_._562

6. D-Xylulose 5-phosphate D-glyceraldehyde-3-phosphate-lyase (adding phosphate; acetyl-phosphate-forming), EC 4.1.2.22, 4.1.2.9
   Phosphate + D-Xylulose5-phosphate => H2O + Glyceraldehyde3-phosphate + Acetylphosphate  (cytosol)
   Genes: 1423799_._3_._peg_._1099 or 1423799_._3_._peg_._1183

7. sedoheptulose-7-phosphate:D-glyceraldehyde-3-phosphate glyceronetransferase, EC 2.2.1.2
   Glyceraldehyde3-phosphate + Sedoheptulose7-phosphate <=> D-fructose-6-phosphate + D-Erythrose4-phosphate  (cytosol)
   Genes: 1423799_._3_._peg_._519 or 1423799_._3_._peg_._930

8. ATP:2-dehydro-3-deoxy-D-gluconate 6-phosphotransferase, EC 2.7.1.178, 2.7.1.45
   ATP + 2-keto-3-deoxygluconate <=> ADP + H+ + 2-Keto-3-deoxy-6-phosphogluconate  (cytosol)
   Genes: 1423799_._3_._peg_._578

9. ATP:(R)-glycerate 2-phosphotransferase, EC 2.7.1.-, 2.7.1.165, 2.7.1.31
   ATP + Glycerate <=> ADP + H+ + 2-Phospho-D-glycerate  (cytosol)
   Genes: 1423799_._3_._peg_._295

10. Deoxyribokinase, EC 2.7.1.15
   ADP + H+ + deoxyribose-5-phosphate <=> ATP + Thyminose  (cytosol)
   Genes: 1423799_._3_._peg_._981

11. beta-D-Glucose-6-phosphate:NADP+ 1-oxoreductase, EC 1.1.1.49
   NADP + beta-D-Glucose 6-phosphate <=> NADPH + H+ + 6-phospho-D-glucono-1-5-lactone  (cytosol)
   Genes: 1423799_._3_._peg_._1211

12. 6-Phospho-D-glucono-1,5-lactone lactonohydrolase, EC 3.1.1.31
   H2O + 6-phospho-D-glucono-1-5-lactone => H+ + 6-Phospho-D-gluconate  (cytosol)
   Genes: 1423799_._3_._peg_._819

13. 6-Phospho-D-gluconate:NADP+ 2-oxidoreductase (decarboxylating), EC 1.1.1.351, 1.1.1.44
   NADP + 6-Phospho-D-gluconate => NADPH + CO2 + D-Ribulose5-phosphate  (cytosol)
   Genes: 1423799_._3_._peg_._212

Genes: 1423799_._3_._peg_._981, 1423799_._3_._peg_._578, 1423799_._3_._peg_._373, 1423799_._3_._peg_._562, 1423799_._3_._peg_._295, 1423799_._3_._peg_._819, 1423799_._3_._peg_._519, 1423799_._3_._peg_._930, 1423799_._3_._peg_._341, 1423799_._3_._peg_._500, 1423799_._3_._peg_._212, 1423799_._3_._peg_._1099, 1423799_._3_._peg_._1183, 1423799_._3_._peg_._931, 1423799_._3_._peg_._1211, 1423799_._3_._peg_._252